Reactions with no subsystem in an organism or community that the file does not name
Subsystem of SRR9275011.asm1 (Gibbons-Lab/2021_microbiome_course_data), a genome-scale metabolic model of an organism or community that the file does not name. It holds 46 reactions and 29 genes.

reaction | equation | compartment | EC | gene rule | PMID
Aryl alcohol dehydrogenase | NADH + Phenylacetaldehyde <=> NAD+ + Phenylethyl alcohol | cytosol | - | k141_69_9 | -
Phosphomethylpyrimidine synthase | 5-amino-1-(5-phospho-D-ribosyl)imidazole + S-Adenosyl-L-methionine => 4-Amino-2-methyl-5-phosphomethylpyrimidine + Carbon monoxide + 5'-Deoxyadenosine + Formate + H+ + L-Methionine | cytosol | - | k141_24_33 | -
4-amino-5-hydroxymethyl-2-methylpyrimidine 5-phosphotransferase (ATP) | 4-Amino-2-methyl-5-phosphomethylpyrimidine + ATP => 2-Methyl-4-amino-5-hydroxymethylpyrimidine diphosphate + ADP + H+ | cytosol | - | - | -
Biomass reaction | 0.000223 10-Formyltetrahydrofolate + 0.513689 L-Alanine + 0.000223 S-Adenosyl-L-methionine + 0.295792 L-Arginine + 0.241055 L-Asparagine + 0.241055 L-Aspartate + 54.1248 ATP + 0.005205 Calcium + 0.005205 Chloride + 0.000576 CoA + 0.0001 Co2+ + 0.133508 CTP + 0.000709 Copper + 0.09158 L-Cysteine + 0.026166 DATP + 0.027017 DCTP + 0.027017 DGTP + 0.026166 DTTP + 0.000223 FAD + 0.006715 Fe2+ + 0.007808 Iron (Fe3+) + 0.26316 L-Glutamine + 0.26316 L-Glutamate + 0.612638 Glycine + 0.215096 GTP + 48.6015 H2O + 0.094738 L-Histidine + 0.290529 L-Isoleucine + 0.195193 Potassium + 0.450531 L-Leucine + 0.343161 L-Lysine + 0.153686 L-Methionine + 0.008675 Magnesium + 0.000223 5,10-Methylenetetrahydrofolate + 0.000691 Manganese + 0.0001 Menaquinol 8 + 0.001831 NAD+ + 0.000447 NADP+ + 0.185265 L-Phenylalanine + 0.221055 L-Proline + 0.000223 Pyridoxal 5'-phosphate + 0.000223 Riboflavin C17H20N4O6 + 0.215792 L-Serine + 0.004338 Sulfate + 0.000223 5,6,7,8-Tetrahydrofolate + 0.000223 Thiamine diphosphate + 0.253687 L-Threonine + 0.056843 L-Tryptophan + 0.137896 L-Tyrosine + 0.1 Undecaprenyl-diphospho-N-acetylmuramoyl-(N-acetylglucosamine)-L-ala-D-glu-meso-2,6-diaminopimeloyl-D-ala-D-ala + 0.144104 UTP + 0.423162 L-Valine + 0.000341 Zinc => 53.95 ADP + 53.95 H+ + 53.9457 Phosphate + 0.773903 Diphosphate | cytosol | - | - | -
Phosphoribosylaminoimidazole carboxylase | 5-amino-1-(5-phospho-D-ribosyl)imidazole + ATP + CO2 + H2O => 5-Carboxyamino-1-(5-phospho-D-ribosyl)imidazole + ADP + 2 H+ + Phosphate | cytosol | - | k141_79_181 | -
Phosphoribosylaminoimidazole carboxymutase | 5-Carboxyamino-1-(5-phospho-D-ribosyl)imidazole => 5-amino-1-(5-phospho-D-ribosyl)imidazole-4-carboxylate | cytosol | - | k141_79_180 | -
Anthranilate synthase (NH3) | Chorismate + Ammonia => Anthranilate + H2O + Pyruvate | cytosol | - | k141_76_27 and k141_92_46 | -
Pyruvate acetaldehydetransferase (decarboxylating) | 2 H+ + Pyruvate + Thiamine diphosphate => 2-(alpha-Hydroxyethyl)thiamine diphosphate + CO2 | cytosol | - | k141_79_12 and k141_79_13 | -
2-aceto-2-hydroxybutanoate synthase | 2-(alpha-Hydroxyethyl)thiamine diphosphate + 2-Oxobutanoate => (S)-2-Aceto-2-hydroxybutanoate + H+ + Thiamine diphosphate | cytosol | - | k141_79_12 and k141_79_13 | -
PDC | 2-(alpha-Hydroxyethyl)thiamine diphosphate <=> Acetaldehyde + Thiamine diphosphate | cytosol | - | - | -
Acetolactate synthase | 2-(alpha-Hydroxyethyl)thiamine diphosphate + Pyruvate => (S)-2-Acetolactate + H+ + Thiamine diphosphate | cytosol | - | k141_79_12 and k141_79_13 | -
L-asparaginase | L-Asparagine + H2O => L-Aspartate + H+ + Ammonia | cytosol | - | k141_79_168 | -
L-aspartate oxidase (deaminating; oxaloacetate) | L-Aspartate + H2O + O2 => Hydrogen peroxide + H+ + Ammonia + Oxaloacetate | cytosol | - | k141_55_35 | -
Creatinine amidohydrolase | Creatinine + H2O => Creatine cytosol | cytosol | 3.5.2.10 | k141_84_27 | -
CTP synthase (NH3) | ATP + Ammonia + UTP => ADP + CTP + H+ + Phosphate | cytosol | - | k141_38_30 | -
Cysteine lyase (nadph) | L-Cysteine + H+ + NADPH => L-Alanine + Hydrogen sulfide + NADP+ | cytosol | - | k141_38_35 | -
FGFT | N2-Formyl-N1-(5-phospho-D-ribosyl)glycinamide + 2 H+ + 5,6,7,8-Tetrahydrofolate => N1-(5-Phospho-D-ribosyl)glycinamide + H2O + 5,10-Methenyltetrahydrofolate | cytosol | - | k141_79_206 | -
Flavodoxin reductase (NADPH) | Flavodoxin (oxidized) - obsolete + H+ + NADPH => Flavodoxin (reduced) - obsolete + NADP+ | cytosol | 1.19.1.1 | - | -
Aldose 1 epimerase | D-Galactose <=> Alpha D galactose | cytosol | - | - | -
Galactokinase | Alpha D galactose + ATP => ADP + Alpha-D-Galactose 1-phosphate + H+ | cytosol | - | k141_79_96 | -
Glutamine synthetase | ATP + L-Glutamate + Ammonia => ADP + L-Glutamine + Phosphate | cytosol | - | k141_37_3 | -
Glutamyl tRNA synthetase | ATP + L-Glutamate + TRNA (Glu) => AMP + L-Glutamyl-tRNA(Glu) + Diphosphate | cytosol | - | k141_64_16 | -
Glycine oxidase | Glycine + H2O + O2 => Glyoxylate + Hydrogen peroxide + H+ + Ammonia | cytosol | - | k141_37_24 | -
Glutaredoxin reductase | Glutaredoxin (oxidized) + 2 Reduced glutathione => Glutaredoxin (reduced) + Oxidized glutathione | cytosol | 1.8.4.2 | - | -
Carboxylic acid dissociation | H+ + Bicarbonate <=> Carbonic acid | cytosol | - | none (spontaneous) | -
Histidinol dehydrogenase | L-Histidinol + NAD+ => 2 H+ + L-Histidinal + NADH | cytosol | - | k141_32_4 | -
Histidinal dehydrogenase | H2O + L-Histidinal + NAD+ => H+ + L-Histidine + NADH | cytosol | - | k141_32_4 | -
Hydroxymethylbilane synthase | H2O + 4 Porphobilinogen => 4 H+ + Hydroxymethylbilane + 4 Ammonia | cytosol | - | - | -
2C-methyl-D-erythritol 2,4 cyclodiphosphate dehydratase (FRDX) | 2-C-methyl-D-erythritol 2,4-cyclodiphosphate + 2 Reduced ferredoxin + H+ => 2 Oxidized ferredoxin + 1-hydroxy-2-methyl-2-(E)-butenyl 4-diphosphate + H2O | cytosol | - | k141_24_16 | -
NADH peroxidase | Hydrogen peroxide + H+ + NADH => 2 H2O + NAD+ | cytosol | 1.11.1.1 | k141_30_27 or k141_76_45 or (k141_76_44 and k141_76_45) | -
NADH oxidase | H+ + NADH + O2 => Hydrogen peroxide + NAD+ | cytosol | 1.6.3.1, 1.6.3.3 | k141_30_27 | -
Prenyl transferase | Farnesyl diphosphate + 4 Isopentenyl diphosphate => All-trans-Heptaprenyl diphosphate + 4 Diphosphate | cytosol | - | k141_48_15 | -
L-threonine deaminase | L-Threonine => 2-Oxobutanoate + H+ + Ammonia | cytosol | - | k141_58_14 | -
Tryptophan synthase | C'-(3-Indolyl)-glycerol 3-phosphate => Glyceraldehyde 3-phosphate + Indole | cytosol | - | k141_6_5 and k141_6_6 | -
Tryptophan synthase | Indole + L-Serine <=> H2O + L-Tryptophan | cytosol | - | k141_6_5 and k141_6_6 | -
Aromatic amino acid aminotransferase phenylalanine | Indolepyruvate + L-Phenylalanine <=> Phenylpyruvate + L-Tryptophan | cytosol | - | k141_76_58 | -
Aromatic amino acid aminotransferase phenylalanine | 4-Methyl-2-oxopentanoate + L-Phenylalanine <=> L-Leucine + Phenylpyruvate | cytosol | - | k141_76_58 | -
Aromatic amino acid aminotransferase tryptophan | 4-Methyl-2-oxopentanoate + L-Tryptophan <=> Indolepyruvate + L-Leucine | cytosol | - | k141_76_58 | -
Aromatic amino acid aminotransferase tryptophan | (S)-3-Methyl-2-oxopentanoate + L-Tryptophan <=> L-Isoleucine + Indolepyruvate | cytosol | - | k141_76_58 | -
Aromatic amino acid aminotransferase phenylalanine | (S)-3-Methyl-2-oxopentanoate + L-Phenylalanine <=> L-Isoleucine + Phenylpyruvate | cytosol | - | k141_76_58 | -
Aromatic amino acid aminotransferase tyrosine | (S)-3-Methyl-2-oxopentanoate + L-Tyrosine <=> 3-(4-Hydroxyphenyl)pyruvate + L-Isoleucine | cytosol | - | k141_76_58 | -
Aromatic amino acid aminotransferase tyrosine | 4-Methyl-2-oxopentanoate + L-Tyrosine <=> 3-(4-Hydroxyphenyl)pyruvate + L-Leucine | cytosol | - | k141_76_58 | -
Aromatic amino acid aminotransferase tyrosine | Phenylpyruvate + L-Tyrosine <=> 3-(4-Hydroxyphenyl)pyruvate + L-Phenylalanine | cytosol | - | k141_76_58 | -
Aromatic amino acid aminotransferase tyrosine | Indolepyruvate + L-Tyrosine <=> 3-(4-Hydroxyphenyl)pyruvate + L-Tryptophan | cytosol | - | k141_76_58 | -
L-phenylalanine oxidoreductase (decarboxylating) | O2 + L-Phenylalanine => CO2 + H2O + 2 Phenylacetamide | cytosol | - | - | -
Amidase | H2O + 2 Phenylacetamide => H+ + Ammonia + Phenylacetic acid | cytosol | - | k141_5_10 | -